KBase model GCF_000242455.2: Lipopolysaccharide biosynthesis
Organism: Singulisphaera acidiphila DSM 18658
18 reactions and 13 genes.
The model file names no subsystems; reactions are grouped by the subsystem or pathway that their identifiers have in BiGG, VMH, KEGG or MetaCyc, so a group may be only a fragment of its pathway.

1. phosphoenolpyruvate:D-arabinose-5-phosphate C-(1-carboxyvinyl)transferase (phosphate-hydrolysing, 2-carboxy-2-oxoethyl-forming), EC 2.5.1.55, 4.1.2.16
   H2O + Phosphoenolpyruvate + D-Arabinose5-phosphate → Phosphate + 3-Deoxy-D-manno-octulosonate8-phosphate  (cytosol)
   Genes: SINAC_RS35380

2. 3-Deoxy-D-manno-octulosonate-8-phosphate 8-phosphohydrolase, EC 3.1.3.45
   H2O + 3-Deoxy-D-manno-octulosonate8-phosphate → Phosphate + KDO  (cytosol)
   Genes: SINAC_RS01640

3. CTP:3-deoxy-D-manno-octulosonate cytidylyltransferase, EC 2.7.7.38
   CTP + KDO → PPi + H+ + CMP-KDO  (cytosol)
   Genes: SINAC_RS29920

4. CMP-3-deoxy-D-manno-oct-2-ulosonate:(KDO)-lipid IVA 3-deoxy-D-manno-oct-2-ulosonate transferase, EC 2.4.99.13
   CMP-KDO + KDO-lipid IV(A) ⇌ CMP + H+ + kdo2-lipid iva  (cytosol)
   Genes: SINAC_RS25435

5. Endotoxin Synthesis (lauroyl transferase), EC 2.3.1.-, 2.3.1.241
   kdo2-lipid iva + Dodecanoyl-ACP → Lauroyl-KDO2-lipid IV(A) + ACP  (cytosol)
   Genes: SINAC_RS28335

6. Endotoxin Synthesis (myristoyl transferase), EC 2.3.1.-
   Lauroyl-KDO2-lipid IV(A) + Myristoyl-ACP → kdo2-lipid a + ACP  (cytosol)

7. CMP-3-deoxy-D-manno-oct-2-ulosonate:lipid IVA 3-deoxy-D-manno-oct-2-ulosonate transferase, EC 2.4.99.12
   CMP-KDO + Lipid IV(A) ⇌ CMP + H+ + KDO-lipid IV(A)  (cytosol)
   Genes: SINAC_RS25435

8. (R)-3-Hydroxytetradecanoly-[acyl-carrier-protein]:UDP-N-acetyl-glucosamine 3-O-(3-hydroxytetradecanoyl)transferase, EC 2.3.1.129
   UDP-N-acetylglucosamine + H+ + HMA → UDP-3-O-(beta-hydroxymyristoyl)-N-acetylglucosamine + ACP  (cytosol)
   Genes: SINAC_RS27470 and SINAC_RS18275 and SINAC_RS30290

9. UDP-3-O-[(3R)-3-hydroxymyristoyl]-N-acetylglucosamine amidohydrolase, EC 3.5.1.108
   H2O + UDP-3-O-(beta-hydroxymyristoyl)-N-acetylglucosamine → Acetate + UDP-3-O-(beta-hydroxymyristoyl)-D-glucosamine  (cytosol)

10. (3R)-3-hydroxymyristoyl-[acyl-carrier protein]:UDP-3-O-[(3R)-3-hydroxymyristoyl]-alpha-D-glucosamine N-acetyltransferase, EC 2.3.1.191
   UDP-3-O-(beta-hydroxymyristoyl)-D-glucosamine + HMA → UDP-2,3-bis(3-hydroxytetradecanoyl)glucosamine + ACP  (cytosol)
   Genes: SINAC_RS26020

11. UDP-2,3-bis(3-hydroxytetradecanoyl)glucosamine:2,3-bis-(3-hydroxytetradecanoyl)-alpha-D-glucosaminyl-1-phosphate 2,3-bis(3-hydroxytetradecanoyl)-glucosaminyltransferase, EC 2.4.1.182
   UDP-2,3-bis(3-hydroxytetradecanoyl)glucosamine + Lipid X ⇌ UDP + Lipid A disaccharide  (cytosol)
   Genes: SINAC_RS25995

12. ATP:2,3,2',3'-tetrakis(3-hydroxytetradecanoyl)-D-glucosaminyl-beta-D-1,6-glucosaminyl-alpha-phosphate 4-O'-phosphotransferase, EC 2.7.1.130
   ATP + Lipid A disaccharide ⇌ ADP + H+ + Lipid IV(A)  (cytosol)
   Genes: SINAC_RS15155

13. UDP-2,3-bis[(3R)-3-hydroxymyristoyl]-alpha-D-glucosamine 2,3-bis[(3R)-3-hydroxymyristoyl]-beta-D-glucosaminyl 1-phosphate phosphohydrolase, EC 3.6.1.54
   H2O + UDP-2,3-bis(3-hydroxytetradecanoyl)glucosamine → 2 H+ + UMP + Lipid X  (cytosol)

14. D-glycero-beta-D-manno-heptose-7-phosphate aldose-ketose-isomerase, EC 5.3.1.28
   Sedoheptulose7-phosphate → D-Glycero-D-manno-heptose7-phosphate  (cytosol)

15. ATP:D-glycero-beta-D-manno-heptose 7-phosphate 1-phosphotransferase, EC 2.7.1.167
   ATP + D-Glycero-D-manno-heptose7-phosphate → ADP + H+ + D-Glycero-D-manno-heptose1-7-bisphosphate  (cytosol)

16. D-glycero-beta-D-manno-heptose 1,7-bisphosphate 7-phosphohydrolase, EC 3.1.3.82
   H2O + D-Glycero-D-manno-heptose1-7-bisphosphate → Phosphate + D-Glycero-D-manno-heptose1-phosphate  (cytosol)
   Genes: SINAC_RS19350

17. ATP:D-glycero-beta-D-manno-heptose 1-phosphate adenylyltransferase, EC 2.7.7.70
   ATP + D-Glycero-D-manno-heptose1-phosphate → PPi + ADP-D-glycero-D-manno-heptose  (cytosol)

18. ADP-D-glycero-D-manno-heptose 6-epimerase, EC 5.1.3.20
   ADP-D-glycero-D-manno-heptose ⇌ ADP-L-glycero-D-manno-heptose  (cytosol)
   Genes: SINAC_RS24190

Genes: SINAC_RS15155, SINAC_RS35380, SINAC_RS01640, SINAC_RS19350, SINAC_RS25995, SINAC_RS26020, SINAC_RS29920, SINAC_RS28335, SINAC_RS25435, SINAC_RS27470, SINAC_RS18275, SINAC_RS30290, SINAC_RS24190